One subsystem of iBsu1147_modify-checkpoint (tibbdc/ecBSU1), a genome-scale metabolic model of Bacillus subtilis subsp. subtilis str. 168: 7 reactions and 10 genes.
The model file names no subsystems; reactions are grouped by the subsystem or pathway that their identifiers have in BiGG, VMH, KEGG or MetaCyc, so a group may be only a fragment of its pathway.

- 4-Hydroxy-2-oxoglutarate ⇌ Glyoxylate + Pyruvate in the cytosol. 2-dehydro-3-deoxyphosphogluconate aldolase (EC 4.1.2.14)|4-Hydroxy-2-oxoglutarate aldolase (EC 4.1.3.16), encoded by kdgA [BSU22100].
- Glyoxylate + H+ + NADPH → Glycolate + NADP+ in the cytosol. Glyoxylate reductase (EC 1.1.1.26)|Glyoxylate reductase (EC 1.1.1.79)|Hydroxypyruvate reductase (EC 1.1.1.81), encoded by yvcT [BSU34680].
- Glycolate + Oxygen → Glyoxylate + H2O2 in the cytosol. Glycolate dehydrogenase (EC 1.1.99.14), subunit GlcD;Similar to glycolate dehydrogenase iron-sulfur subunit GlcF(BSU28690), encoded by glcD [BSU28680] and glcF [BSU28690].
- Glyoxylate + H2O + NAD+ ⇌ 2 H+ + NADH + Oxalate in the cytosol. Aldehyde dehydrogenase (EC 1.2.1.3), encoded by dhaS [BSU19310] or aldY [BSU38830] or aldX [BSU39860] or vdhT [BSU07350] or ywdH [BSU37960].
- Glycolaldehyde + H2O + NAD+ ⇌ Glycolate + 2 H+ + NADH in the cytosol. Aldehyde dehydrogenase (EC 1.2.1.3), encoded by aldY [BSU38830] or aldX [BSU39860] or dhaS [BSU19310] or vdhT [BSU07350] or ywdH [BSU37960].
- NAD+ + meso-Tartaric acid ⇌ H+ + NADH + 2-Hydroxy-3-oxosuccinate in the cytosol. D-malic enzyme (EC 1.1.1.83)|Tartrate decarboxylase (EC 4.1.1.73)|Tartrate dehydrogenase (EC 1.1.1.93), encoded by ycsA [BSU04000].
- NAD+ + (R,R)-Tartaric acid ⇌ H+ + NADH + 2-Hydroxy-3-oxosuccinate in the cytosol. D-malic enzyme (EC 1.1.1.83)|Tartrate decarboxylase (EC 4.1.1.73)|Tartrate dehydrogenase (EC 1.1.1.93), encoded by ycsA [BSU04000].

Genes: yvcT, kdgA, glcD, glcF, aldY, aldX, dhaS, vdhT, ywdH, ycsA

Subsystem: Glyoxylate and dicarboxylate metabolism